AGORA2 Enterococcus faecium UAA724: Folate metabolism
Organism: Enterococcus faecium UAA724
11 reactions and 14 genes.

1. Meso-diaminopimelate D-dehydrogenase, EC 1.4.1.16
   meso-2,6-Diaminoheptanedioate + H2O + NADP+ <=> H+ + L-2-Amino-6-oxopimelate + NADPH + Ammonium  (cytosol)
   Genes: 1157462.3.905.peg

2. dihydrofolate synthase, EC 6.3.2.12
   ATP + Dihydropteroate + L-glutamate => ADP + 7,8-Dihydrofolate + H+ + phosphate  (cytosol)
   Genes: 1157462.3.501_11_19.peg

3. dihydrofolate reductase, EC 1.5.1.3
   7,8-Dihydrofolate + NADP+ <=> Folate + NADPH  (cytosol)
   Genes: SKI_RS10815 or SKI_RS07990 or SKI_RS17575 or SKI_RS07425

4. Dihydrofolate Reductase, EC 1.5.1.3
   7,8-Dihydrofolate + H+ + NADPH <=> NADP+ + 5,6,7,8-Tetrahydrofolate  (cytosol)
   Genes: 1157462.3.1370_12.peg or 1157462.3.1481_12.peg or 1157462.3.2076_12.peg or 1157462.3.2882_12.peg

5. TetrahydrofolateL-glutamate gamma-ligase (ADP-forming), EC 6.3.2.17
   ATP + L-glutamate + 5,6,7,8-Tetrahydrofolate => ADP + H+ + phosphate + Tetrahydrofolyl-[Glu](2)  (cytosol)
   Genes: 1157462.3.501_11_19.peg

6. Formate-Tetrahydrofolate Ligase, EC 6.3.2.17
   ATP + Formate + 5,6,7,8-Tetrahydrofolate => 10-Formyltetrahydrofolate + ADP + phosphate  (cytosol)
   Genes: SKI_RS09725

7. Folylpolyglutamate Synthetase (10Fthf), EC 6.3.2.17
   10-Formyltetrahydrofolate + ATP + 4 L-glutamate => 10-formyltetrahydrofolate-[Glu](5) + ADP + 3 H2O + H+ + phosphate  (cytosol)
   Genes: SKI_RS14940 and SKI_RS14940

8. Methenyltetrahydrofolate Cyclohydrolase, EC 3.5.4.9
   H2O + 5,10-Methenyltetrahydrofolate <=> 10-Formyltetrahydrofolate + H+  (cytosol)
   Genes: SKI_RS09725 or (SKI_RS15550 and SKI_RS15550)

9. 5-Formethyltetrahydrofolate Cyclo-Ligase, EC 6.3.3.2
   5-formyltetrahydrofolate(2-) + ATP => ADP + 5,10-Methenyltetrahydrofolate + phosphate  (cytosol)
   Genes: SKI_RS08015

10. Methylenetetrahydrofolate Dehydrogenase (NADP), EC 1.5.1.5
   5,10-Methylenetetrahydrofolate + NADP+ <=> 5,10-Methenyltetrahydrofolate + NADPH  (cytosol)
   Genes: SKI_RS15550 and SKI_RS15550

11. methylenetetrahydrofolate reductase NADPH2, EC 1.5.1.20
   5-Methyltetrahydrofolate + NADP+ <=> 2 H+ + 5,10-Methylenetetrahydrofolate + NADPH  (cytosol)

Genes: 1157462.3.905.peg, SKI_RS10815, SKI_RS07990, SKI_RS17575, SKI_RS07425, 1157462.3.1370_12.peg, 1157462.3.1481_12.peg, 1157462.3.2076_12.peg, 1157462.3.2882_12.peg, 1157462.3.501_11_19.peg, SKI_RS14940, SKI_RS08015, SKI_RS09725, SKI_RS15550